# Cardiolipin Biosynthesis CL(i-12:0/i-12:0/i-13:0/i-16:0) (SMP0051198, PW052106)

Organism: Homo sapiens
Category: Disease

## Summary
Cardiolipin (CL) is an important component of the inner mitochondrial membrane where it constitutes about 20% of the total lipid composition. It is essential for the optimal function of numerous enzymes that are involved in mitochondrial energy metabolism. (Wikipedia) Cardiolipin biosynthesis occurs mainly in the mitochondria, but there also exists an alternative synthesis route for CDP-diacylglycerol that takes place in the endoplasmic reticulum. This second route may supplement this pathway. All membrane-localized enzymes are coloured dark green in the image. First, dihydroxyacetone phosphate (or glycerone phosphate) from glycolysis is used by the cytosolic enzyme glycerol-3-phosphate dehydrogenase [NAD(+)] to synthesize sn-glycerol 3-phosphate. Second, the mitochondrial outer membrane enzyme glycerol-3-phosphate acyltransferase esterifies an acyl-group to the sn-1 position of sn-glycerol 3-phosphate to form 1-acyl-sn-glycerol 3-phosphate (lysophosphatidic acid or LPA). Third, the enzyme 1-acyl-sn-glycerol-3-phosphate acyltransferase converts LPA into phosphatidic acid (PA or 1,2-diacyl-sn-glycerol 3-phosphate) by esterifying an acyl-group to the sn-2 position of the glycerol backbone. PA is then transferred to the inner mitochondrial membrane to continue cardiolipin synthesis. Fourth, magnesium-dependent phosphatidate cytidylyltransferase catalyzes the conversion of PA into CDP-diacylglycerol. Fifth, CDP-diacylglycerol--glycerol-3-phosphate 3-phosphatidyltransferase synthesizes phosphatidylglycerophosphate (PGP). Sixth, phosphatidylglycerophosphatase and protein-tyrosine phosphatase dephosphorylates PGP to form phosphatidylglycerol (PG). Last, cardiolipin synthase catalyzes the synthesis of cardiolipin by transferring a phosphatidyl group from a second CDP-diacylglycerol to PG. It requires a divalent metal cation cofactor. Newly synthesized cardiolipins undergo remodeling, a process carried out by the enzyme tafazzin. A mutated tafazzin gene disrupts this post-synthetic remodeling and causes Barth syndrome (BTHS), an X-linked human disease (PMID: 16973164). BTHS patients seem to lack acyl specificity and consequently, many potential cardiolipin species can exist (PMID: 16226238).

## Steps
1. NADH + Dihydroxyacetone phosphate + Hydrogen Ion => NAD + Glycerol 3-phosphate; enzyme: Glycerol-3-phosphate dehydrogenase [NAD(+)], cytoplasmic (GPD1)
2. Isododecanoyl-CoA + Glycerol 3-phosphate => Coenzyme A + LPA(i-12:0/0:0); enzyme: Glycerol-3-phosphate acyltransferase 1, mitochondrial (GPAM)
3. LPA(i-12:0/0:0) + Isododecanoyl-CoA => Coenzyme A + PA(i-12:0/i-12:0); enzyme: 1-acyl-sn-glycerol-3-phosphate acyltransferase epsilon (AGPAT5)
4. PA(i-12:0/i-12:0) + Cytidine triphosphate => Pyrophosphate + CDP-DG(i-12:0/i-12:0); enzyme: Phosphatidate cytidylyltransferase 2 (CDS2); EC 2.7.7.41
5. CDP-DG(i-12:0/i-12:0) + Glycerol 3-phosphate => Cytidine monophosphate + PGP(i-12:0/i-12:0); enzyme: CDP-diacylglycerol--glycerol-3-phosphate 3-phosphatidyltransferase, mitochondrial (PGS1); EC 2.7.8.5
6. Water + PGP(i-12:0/i-12:0) => PG(i-12:0/i-12:0) + Phosphate; enzyme: Phosphatidylglycerophosphatase and protein-tyrosine phosphatase 1 (PTPMT1)
7. PG(i-12:0/i-12:0) + CDP-DG(i-13:0/i-16:0) => Cytidine monophosphate + CL(i-12:0/i-12:0/i-13:0/i-16:0); enzyme: Cardiolipin synthase (CRLS1)

## Linked pathways
Glycolysis via Dihydroxyacetone phosphate

## Proteins
Phosphatidate cytidylyltransferase 2 (CDS2, O95674); Cardiolipin synthase (CRLS1, Q9UJA2); CDP-diacylglycerol--glycerol-3-phosphate 3-phosphatidyltransferase, mitochondrial (PGS1, Q32NB8); Glycerol-3-phosphate acyltransferase 1, mitochondrial (GPAM, Q9HCL2); Glycerol-3-phosphate dehydrogenase [NAD(+)], cytoplasmic (GPD1, P21695); Phosphatidylglycerophosphatase and protein-tyrosine phosphatase 1 (PTPMT1, Q8WUK0); 1-acyl-sn-glycerol-3-phosphate acyltransferase epsilon (AGPAT5, Q9NUQ2)

## Metabolites
CDP-DG(i-12:0/i-12:0); CDP-DG(i-13:0/i-16:0); CL(i-12:0/i-12:0/i-13:0/i-16:0); Coenzyme A; Cytidine monophosphate; Cytidine triphosphate; Dihydroxyacetone phosphate; Glycerol 3-phosphate; Hydrogen Ion; Isododecanoyl-CoA; LPA(i-12:0/0:0); NAD; NADH; PA(i-12:0/i-12:0); PG(i-12:0/i-12:0); PGP(i-12:0/i-12:0); Phosphate; Pyrophosphate; Water

## References
PMID 16678169, PMID 21173190, PMID 22409430, PMID 18238778, PMID 16460752, PMID 24549054, PMID 7772607, PMID 14702039, PMID 17974005